One subsystem of Path2Models BMID000000140780, a genome-scale metabolic model of Corynebacterium pseudotuberculosis (strain FRC41): 8 reactions and 19 genes.
The model assigns no subsystems; reactions are grouped by the KEGG pathway of their KEGG reaction, so a group may be only a fragment of its pathway. Arrows are two-way because the pipeline did not curate directions.

reaction | equation | compartment | EC | gene rule | PMID
(S)-3-Hydroxybutanoyl-CoA hydro-lyase | H2O + crotonoyl-CoA(4-) <=> (S)-3-hydroxybutanoyl-CoA(4-) | intracellular | 4.2.1.-, 4.2.1.116, 4.2.1.17, 4.2.1.55 | cpfrc_00612 | -
Succinate-semialdehyde:NAD+ oxidoreductase | 2 H(+) + NADH(2-) + succinate(2-) <=> 4-oxobutanoate + H2O + NAD(+) | intracellular | 1.2.1.16, 1.2.1.24 | cpfrc_00640 or cpfrc_01936 | -
Succinate-semialdehyde:NADP+ oxidoreductase | 2 H(+) + succinate(2-) + NADPH <=> 4-oxobutanoate + H2O + NADP(+) | intracellular | 1.2.1.16, 1.2.1.79 | cpfrc_00640 or cpfrc_01936 or MetaCyc_GH5Y_662_MONOMER | -
Succinate:ubiquinone oxidoreductase | succinate(2-) + Ubiquinone <=> Ubiquinol + fumarate(2-) | intracellular | 1.3.5.1 | cpfrc_00241 or cpfrc_00242 or cpfrc_00243 | -
pyruvate:pyruvate acetaldehydetransferase (decarboxylating) | H(+) + 2 pyruvate <=> CO(2) + 2-acetyllactate | intracellular | 2.2.1.6, 4.1.3.18 | cpfrc_00891 or cpfrc_00893 or MetaCyc_GH5Y_916_MONOMER or MetaCyc_GH5Y_917_MONOMER or MetaCyc_GH5Y_918_MONOMER | -
2-Acetolactate carboxy-lyase | H(+) + 2-acetyllactate <=> CO(2) + (R)-acetoin | intracellular | 4.1.1.5 | cpfrc_00787 | -
pyruvate:ferredoxin 2-oxidoreductase (CoA-acetylating) | H(+) + CO(2) + reduced ferredoxin + acetyl-CoA(4-) <=> CoA + oxidized ferredoxin + pyruvate | intracellular | 1.2.7.-, 1.2.7.1 | cpfrc_00239 or cpfrc_00251 or cpfrc_00477 or cpfrc_01505 | -
Acetyl-CoA:formate C-acetyltransferase | CoA + pyruvate <=> acetyl-CoA(4-) + formate | intracellular | 1.97.1.4, 2.3.1.54 | cpfrc_00251 or cpfrc_00239 or cpfrc_00477 or cpfrc_01505 or MetaCyc_GH5Y_262_MONOMER or MetaCyc_GH5Y_263_MONOMER | -

Genes: cpfrc_00612, cpfrc_00640, cpfrc_01936, MetaCyc_GH5Y_662_MONOMER, cpfrc_00891, cpfrc_00893, MetaCyc_GH5Y_916_MONOMER, MetaCyc_GH5Y_917_MONOMER, MetaCyc_GH5Y_918_MONOMER, cpfrc_00251, cpfrc_00239, cpfrc_00477, cpfrc_01505, MetaCyc_GH5Y_262_MONOMER, MetaCyc_GH5Y_263_MONOMER, cpfrc_00787, cpfrc_00241, cpfrc_00242, cpfrc_00243

Subsystem: Butanoate metabolism